UTP and CTP de novo biosynthesis in an organism or community that the file does not name
Subsystem of output_orthofinder_from_LF82 (PaulineGHG/aucomana), a genome-scale metabolic model of an organism or community that the file does not name. It holds 3 reactions and 3 genes.

1. Uridylate kinase
   ATP + UMP → ADP + UDP  (cytosol)
   Genes: ECIAI1_0169

2. Nucleoside diphosphate kinase
   UDP + ATP → UTP + ADP  (cytosol)
   Genes: ECIAI1_2570

3. CTP synthase
   ATP + L-glutamine + UTP + H2O → 2 H+ + ADP + phosphate + CTP + L-glutamate  (cytosol)
   Genes: ECIAI1_2888